KBase model GCF_000550805.1: Glutathione metabolism
Organism: Corynebacterium vitaeruminis DSM 20294
3 reactions and 7 genes.
The model file names no subsystems; reactions are grouped by the subsystem or pathway that their identifiers have in BiGG, VMH, KEGG or MetaCyc, so a group may be only a fragment of its pathway.

- H2O + Cys-Gly <-> Glycine + L-Cysteine in the cytosol. L-cysteinylglycine dipeptidase (EC 3.4.11.1, 3.4.11.2, 3.4.11.23), encoded by (B843_RS08435 and B843_RS02445) or B843_RS09250 or B843_RS07635 or (B843_RS12130 and B843_RS10130).
- L-Glutamate + Cys-Gly -> H2O + GSH in the cytosol. glutathione gamma-glutamylaminopeptidase (EC 2.3.2.2, 3.4.19.13), no gene assigned.
- H2O2 + 2 GSH -> 2 H2O + Oxidized glutathione in the cytosol. Glutathione:hydrogen-peroxide oxidoreductase (EC 1.11.1.9), encoded by B843_RS11060.